Cardiolipin Biosynthesis CL(a-13:0/a-17:0/18:0/i-22:0) (PW576596)

Organism: Bos taurus
Category: Metabolic
Propagated by homology from PW371904

Description:
Cardiolipin (CL) is an important component of the inner mitochondrial membrane where it constitutes about 20% of the total lipid composition. It is essential for the optimal function of numerous enzymes that are involved in mitochondrial energy metabolism (Wikipedia). Cardiolipin biosynthesis occurs mainly in the mitochondria, but there also exists an alternative synthesis route for CDP-diacylglycerol that takes place in the endoplasmic reticulum. This second route may supplement this pathway. All membrane-localized enzymes are coloured dark green in the image. First, dihydroxyacetone phosphate (or glycerone phosphate) from glycolysis is used by the cytosolic enzyme glycerol-3-phosphate dehydrogenase [NAD(+)] to synthesize sn-glycerol 3-phosphate. Second, the mitochondrial outer membrane enzyme glycerol-3-phosphate acyltransferase esterifies an acyl-group to the sn-1 position of sn-glycerol 3-phosphate to form 1-acyl-sn-glycerol 3-phosphate (lysophosphatidic acid or LPA). Third, the enzyme 1-acyl-sn-glycerol-3-phosphate acyltransferase converts LPA into phosphatidic acid (PA or 1,2-diacyl-sn-glycerol 3-phosphate) by esterifying an acyl-group to the sn-2 position of the glycerol backbone. PA is then transferred to the inner mitochondrial membrane to continue cardiolipin synthesis. Fourth, magnesium-dependent phosphatidate cytidylyltransferase catalyzes the conversion of PA into CDP-diacylglycerol. Fifth, CDP-diacylglycerol--glycerol-3-phosphate 3-phosphatidyltransferase synthesizes phosphatidylglycerophosphate (PGP). Sixth, phosphatidylglycerophosphatase and protein-tyrosine phosphatase dephosphorylates PGP to form phosphatidylglycerol (PG). Last, cardiolipin synthase catalyzes the synthesis of cardiolipin by transferring a phosphatidyl group from a second CDP-diacylglycerol to PG. It requires a divalent metal cation cofactor.

Reactions among these elements:
1. Dihydroxyacetone phosphate + NADH => Glycerol 3-phosphate + NAD; catalysed by Glycerol-3-phosphate dehydrogenase [NAD(+)], cytoplasmic (GPD1)
2. Anteisotridecanoyl-CoA + Glycerol 3-phosphate => Coenzyme A + LysoPA(a-13:0/0:0); catalysed by Glycerol-3-phosphate acyltransferase
3. LysoPA(a-13:0/0:0) + Anteisoheptadecanoyl-CoA => PA(a-13:0/a-17:0) + Coenzyme A; catalysed by 1-Acyl-sn-glycerol-3-phosphate acyltransferase epsilon
4. Cytidine triphosphate + PA(a-13:0/a-17:0) => Pyrophosphate + CDP-DG(a-13:0/a-17:0); catalysed by Phosphatidate cytidylyltransferase 2
5. CDP-DG(a-13:0/a-17:0) + Glycerol 3-phosphate => PGP(a-13:0/a-17:0) + Cytidine monophosphate; catalysed by CDP-diacylglycerol--glycerol-3-phosphate 3-phosphatidyltransferase, mitochondrial

Proteins:
Glycerol-3-phosphate dehydrogenase [NAD(+)], cytoplasmic (GPD1, Q5EA88); Glycerol-3-phosphate dehydrogenase [NAD(+)], cytoplasmic (GPD1, Q2HJE6); Phosphatidate cytidylyltransferase 2 (CDS2, A0JNC1); CDP-diacylglycerol--glycerol-3-phosphate 3-phosphatidyltransferase, mitochondrial (PGS1, Q2KJ28); Glycerol-3-phosphate acyltransferase; 1-Acyl-sn-glycerol-3-phosphate acyltransferase epsilon; Phosphatidylglycerophosphatase and protein-tyrosine phosphatase 1; Cardiolipin synthase

Genes in the diagram:
GPAM, AGPAT4, PTPMT1, CRLS1

Metabolites:
Anteisoheptadecanoyl-CoA; Anteisotridecanoyl-CoA; CDP-DG(a-13:0/a-17:0); Coenzyme A; Cytidine monophosphate; Cytidine triphosphate; Dihydroxyacetone phosphate; Glycerol 3-phosphate; Hydrogen Ion; LysoPA(a-13:0/0:0); NAD; NADH; PA(a-13:0/a-17:0); PG(16:0/16:0); PGP(a-13:0/a-17:0); Phosphate; Pyrophosphate; Water